Path2Models BMID000000140723: Pentose and glucuronate interconversions
Organism: Salmonella dublin (strain CT_02021853)
25 reactions and 45 genes.
The model assigns no subsystems; reactions are grouped by the KEGG pathway of their KEGG reaction, so a group may be only a fragment of its pathway. Arrows are two-way because the pipeline did not curate directions.

1. D-Ribulose-5-phosphate 3-epimerase, EC 5.1.3.1
   D-xylulose 5-phosphate(2-) ⇌ D-ribulose 5-phosphate(2-)  (intracellular)
   Genes: SeD_A3851 or SeD_A4479 or MetaCyc_GH9O_4323_MONOMER

2. ATP:D-ribulose 5-phosphotransferase, EC 2.7.1.16, 2.7.1.47
   H(+) + D-ribulose 5-phosphate(2-) + ADP ⇌ ATP + D-Ribulose  (intracellular)
   Genes: SeD_A0107

3. 3-dehydro-L-gulonate-6-phosphate carboxy-lyase, EC 4.1.1.85
   H(+) + 3-dehydro-L-gulonate 6-phosphate ⇌ L-xylulose 5-phosphate(2-) + CO(2)  (intracellular)
   Genes: SeD_A4060 or SeD_A4783 or MetaCyc_GH9O_4555_MONOMER or MetaCyc_GH9O_5509_MONOMER

4. L-ribulose-5-phosphate 3-epimerase, EC 5.-.-.-, 5.1.3.1, 5.1.3.22
   L-xylulose 5-phosphate(2-) ⇌ L-ribulose 5-phosphate(2-)  (intracellular)
   Genes: SeD_A4061 or SeD_A4784 or MetaCyc_GH9O_4556_MONOMER or MetaCyc_GH9O_5510_MONOMER

5. ATP:L-ribulose 5-phosphotransferase, EC 2.7.1.16
   H(+) + ADP + L-ribulose 5-phosphate(2-) ⇌ L-Ribulose + ATP  (intracellular)
   Genes: SeD_A0107

6. L-Arabinose aldose-ketose-isomerase, EC 5.3.1.4
   L-arabinopyranose ⇌ L-Ribulose  (intracellular)
   Genes: SeD_A0106

7. L-ribulose-5-phosphate 4-epimerase, EC 5.1.3.4
   D-xylulose 5-phosphate(2-) ⇌ L-ribulose 5-phosphate(2-)  (intracellular)
   Genes: SeD_A0105 or SeD_A4062 or SeD_A4785 or MetaCyc_GH9O_127_MONOMER or MetaCyc_GH9O_4557_MONOMER or MetaCyc_GH9O_5511_MONOMER

8. ATP:L-xylulose 5-phosphotransferase, EC 2.7.1.53
   H(+) + L-xylulose 5-phosphate(2-) + ADP ⇌ ATP + L-Xylulose  (intracellular)
   Genes: SeD_A4059

9. ATP:L-xylulose 1-phosphotransferase, EC 2.7.1.5
   ATP + L-Xylulose ⇌ ADP + L-Xylulose 1-phosphate  (intracellular)
   Genes: SeD_A4442

10. L-xylulose 1-phosphate glycolaldehyde-lyase (glycerone-phosphate-forming), EC 4.1.2.19
   H(+) + glycolaldehyde + glycerone phosphate ⇌ L-Xylulose 1-phosphate  (intracellular)
   Genes: SeD_A4440

11. ATP:3-dehydro-L-gulonate 6-phosphotransferase, EC 2.7.1.53
   H(+) + 3-dehydro-L-gulonate 6-phosphate + ADP ⇌ ATP + 3-dehydro-L-gulonate  (intracellular)
   Genes: SeD_A4059 or MetaCyc_GH9O_4554_MONOMER

12. 3-Dehydro-L-gulonate:NAD+ 2-oxidoreductase, EC 1.1.1.130
   H(+) + NADH(2-) + 2,3-diketogulonate ⇌ 3-dehydro-L-gulonate + NAD(+)  (intracellular)
   Genes: SeD_A4053 or MetaCyc_GH9O_4548_MONOMER

13. 3-Dehydro-L-gulonate:NADP+ 2-oxidoreductase, EC 1.1.1.130
   H(+) + NADPH + 2,3-diketogulonate ⇌ NADP(+) + 3-dehydro-L-gulonate  (intracellular)
   Genes: SeD_A4053

14. UDP-glucose:NAD+ 6-oxidoreductase, EC 1.1.1.22
   H2O + UDP-D-glucose(2-) + 2 NAD(+) ⇌ 3 H(+) + 2 NADH(2-) + UDP-alpha-D-glucuronate(3-)  (intracellular)
   Genes: SeD_A2418

15. D-Mannonate:NAD+ 5-oxidoreductase, EC 1.1.1.57
   H(+) + NADH(2-) + D-fructuronate ⇌ D-mannonate + NAD(+)  (intracellular)
   Genes: SeD_A1830 or SeD_A3481

16. D-mannonate hydro-lyase, EC 4.2.1.8
   H2O + 2-dehydro-3-deoxy-D-gluconate ⇌ D-mannonate  (intracellular)
   Genes: SeD_A3480 or MetaCyc_GH9O_3905_MONOMER

17. 2-Dehydro-3-deoxy-D-gluconate:NAD+ 5-oxidoreductase, EC 1.1.1.125, 1.1.1.127
   H(+) + NADH(2-) + 3-deoxy-D-glycero-hexo-2,5-diulosonate ⇌ 2-dehydro-3-deoxy-D-gluconate + NAD(+)  (intracellular)
   Genes: SeD_A3349 or MetaCyc_GH9O_3746_MONOMER

18. D-altronate hydro-lyase (2-dehydro-3-deoxy-D-gluconate-forming), EC 4.2.1.7
   H2O + 2-dehydro-3-deoxy-D-gluconate ⇌ D-altronate  (intracellular)
   Genes: SeD_A0752 or SeD_A0753 or MetaCyc_GH9O_4049_MONOMER

19. ATP:D-xylulose 5-phosphotransferase, EC 2.7.1.17
   H(+) + D-xylulose 5-phosphate(2-) + ADP ⇌ ATP + D-Xylulose  (intracellular)
   Genes: SeD_A4043

20. D-xylose aldose-ketose-isomerase, EC 5.3.1.5
   D-xylose ⇌ D-Xylulose  (intracellular)
   Genes: SeD_A4044

21. UTP:alpha-D-glucose-1-phosphate uridylyltransferase, EC 2.7.7.9
   H(+) + diphosphate(3-) + UDP-D-glucose(2-) ⇌ H(+) + UTP (3-) + alpha-D-glucose 1-phosphate(2-)  (intracellular)
   Genes: SeD_A1576 or SeD_A2438 or MetaCyc_GH9O_930_MONOMER or MetaCyc_GH9O_1487_MONOMER

22. D-glucuronate aldose-ketose-isomerase, EC 5.3.1.12
   D-glucopyranuronate ⇌ D-fructuronate  (intracellular)
   Genes: SeD_A3482

23. D-Galacturonate aldose-ketose-isomerase, EC 5.3.1.12
   D-Tagaturonate ⇌ alpha-D-galacturonate  (intracellular)
   Genes: SeD_A3482

24. Pectin pectylhydrolase, EC 3.1.1.11
   H2O + a pectin ⇌ methanol + Pectate  (intracellular)
   Genes: SeD_A0881

25. 5-Dehydro-4-deoxy-D-glucuronate ketol-isomerase, EC 5.3.1.17
   5-dehydro-4-deoxy-D-glucuronate ⇌ 3-deoxy-D-glycero-hexo-2,5-diulosonate  (intracellular)
   Genes: SeD_A3350 or MetaCyc_GH9O_3747_MONOMER